One subsystem of Path2Models BMID000000141817, a genome-scale metabolic model of Orientia tsutsugamushi (strain Ikeda): 3 reactions and 5 genes.
The model assigns no subsystems; reactions are grouped by the KEGG pathway of their KEGG reaction, so a group may be only a fragment of its pathway. Arrows are two-way because the pipeline did not curate directions.

reaction | equation | compartment | EC | gene rule | PMID
Succinate:ubiquinone oxidoreductase | succinate(2-) + Ubiquinone ⇌ Ubiquinol + fumarate(2-) | intracellular | 1.3.5.1 | OTT_1954 or OTT_1955 or OTT_1956 or OTT_1957 | -
Acetyl-CoA:formate C-acetyltransferase | CoA + pyruvate ⇌ acetyl-CoA(4-) + formate | intracellular | 1.97.1.4, 2.3.1.54 | OTT_1546 | -
pyruvate:ferredoxin 2-oxidoreductase (CoA-acetylating) | H(+) + CO(2) + reduced ferredoxin + acetyl-CoA(4-) ⇌ CoA + oxidized ferredoxin + pyruvate | intracellular | 1.2.7.-, 1.2.7.1 | OTT_1546 | -

Subsystem: Butanoate metabolism